Context-specific HBEC model from Recon3D via FASTCORE (MSBIDynamics/HMPV-Host-VBOF): Triacylglycerol synthesis
Organism: Homo sapiens
6 reactions and 19 genes.

- R Total 3 Coenzyme A + Diglyceride => Coenzyme A + Triglyceride in the cytoplasm. Diacylglycerol Acyltransferase (EC 1.14.19.1), encoded by DGAT1 or DGAT2. PMID 11481335. FULLR corresponds to acyl/R groups in texts. NJ
- Dihydroxyacetone Phosphate + R Total Coenzyme A => Coenzyme A + Acyl-Dihydroxyacetone Phosphate in the cytoplasm. Dihydroxyacetone Phosphate Acyltransferase (EC 2.3.1.42), encoded by GNPAT. PMID 9459311.
- R Total Coenzyme A + Glycerol 3-Phosphate => 2 Proton + Coenzyme A + Lysophosphatidic Acid in the cytoplasm. Glycerol-3-Phosphate Acyltransferase (EC 2.3.1.15), encoded by GPAM or MBOAT2.
- 2 Proton + R Total 2 Coenzyme A + Lysophosphatidic Acid => Coenzyme A + Phosphatidate in the cytoplasm. 1-Acylglycerol-3-Phosphate O-Acyltransferase 1 (EC 2.3.1.51), encoded by AGPAT2 or GPAT4 or AGPAT4 or AGPAT3 or AGPAT3 or AGPAT5 or AGPAT1 or MBOAT2. FULLR corresponds to acyl/R groups in texts. NJ
- Water + Monoacylglycerol 2 => Proton + R Total 2 Position + Glycerol in the cytoplasm. Lipase (EC 3.1.1.23), encoded by MGLL or MGLL. PMID 9495531.
- Water + Triglyceride => Proton + Diglyceride + R Total 3 Position in the extracellular. Lipase (EC 3.1.1.3), encoded by LIPC or LIPG or PNLIPRP1 or LIPF or PNLIPRP2 or PNLIP or LPL. PMID 10318835, 1379598, 1783385, 2753032, 3304425. FULLR corresponds to acyl/R groups in texts. NJ

Genes: AGPAT2, GPAT4, AGPAT4, AGPAT3, AGPAT5, AGPAT1, MBOAT2, DGAT1, DGAT2, GNPAT, GPAM, MGLL, LIPC, LIPG, PNLIPRP1, LIPF, PNLIPRP2, PNLIP, LPL